# Metabolic pathways - Xanthomonas citri pv. citri MN10 (part 2 of 8)
KEGG pathway xcw01100
Organism: Xanthomonas citri pv. citri MN10 (Prokaryotes > Bacteria > other Gammaproteobacteria > Xanthomonas)
Projected from a reference pathway through KEGG orthologs, so not all of it need apply to this organism.

Valine/isoleucine biosynthesis, pyruvate => valine / 2-oxobutanoate => isoleucine (module M00019, complete in this genome):
- Alternative to steps 2-3: (S)-2-Acetolactate => (R)-2,3-Dihydroxy-3-methylbutanoate. (R)-2,3-Dihydroxy-3-methylbutanoate + NADP+ <=> (S)-2-Acetolactate + NADPH + H+ (R04439, EC 1.1.1.86). Catalysed by ketol-acid reductoisomerase: J162_03616.
4. (R)-2,3-Dihydroxy-3-methylbutanoate <=> 3-Methyl-2-oxobutanoic acid. (R)-2,3-Dihydroxy-3-methylbutanoate <=> 3-Methyl-2-oxobutanoic acid + H2O (R04441, EC 4.2.1.9). Catalysed by dihydroxy-acid dehydratase: J162_00462.
5. 3-Methyl-2-oxobutanoic acid <=> L-Valine. L-Valine + 2-Oxoglutarate <=> 3-Methyl-2-oxobutanoic acid + L-Glutamate (R01214, EC 2.6.1.42). Catalysed by branched-chain amino acid aminotransferase: J162_01049.
6. New starting compound: 2-Oxobutanoate <=> (S)-2-Aceto-2-hydroxybutanoate. Pyruvate + 2-Oxobutanoate <=> (S)-2-Aceto-2-hydroxybutanoate + CO2 (R08648, EC 2.2.1.6). Catalysed by acetolactate synthase I/II/III large subunit: J162_03617; acetolactate synthase II small subunit: J162_03618.
7. (S)-2-Aceto-2-hydroxybutanoate <=> (R)-3-Hydroxy-3-methyl-2-oxopentanoate (R05069, EC 1.1.1.86). Catalysed by ketol-acid reductoisomerase: J162_03616.
8. (R)-3-Hydroxy-3-methyl-2-oxopentanoate => (R)-2,3-Dihydroxy-3-methylpentanoate. (R)-2,3-Dihydroxy-3-methylpentanoate + NADP+ <=> (R)-3-Hydroxy-3-methyl-2-oxopentanoate + NADPH + H+ (R05068, EC 1.1.1.86). Catalysed by ketol-acid reductoisomerase: J162_03616.
9. (R)-2,3-Dihydroxy-3-methylpentanoate <=> (S)-3-Methyl-2-oxopentanoic acid. (R)-2,3-Dihydroxy-3-methylpentanoate <=> (S)-3-Methyl-2-oxopentanoic acid + H2O (R05070, EC 4.2.1.9). Catalysed by dihydroxy-acid dehydratase: J162_00462.
10. (S)-3-Methyl-2-oxopentanoic acid <=> L-Isoleucine. L-Isoleucine + 2-Oxoglutarate <=> (S)-3-Methyl-2-oxopentanoic acid + L-Glutamate (R02199, EC 2.6.1.42). Catalysed by branched-chain amino acid aminotransferase: J162_01049.

Histidine biosynthesis, PRPP => histidine (module M00026, complete in this genome):
1. 5-Phospho-alpha-D-ribose 1-diphosphate <=> 1-(5-Phospho-D-ribosyl)-ATP. 1-(5-Phospho-D-ribosyl)-ATP + Diphosphate <=> ATP + 5-Phospho-alpha-D-ribose 1-diphosphate (R01071, EC 2.4.2.17). Catalysed by ATP phosphoribosyltransferase: J162_01972.
2. 1-(5-Phospho-D-ribosyl)-ATP <=> Phosphoribosyl-AMP. 1-(5-Phospho-D-ribosyl)-ATP + H2O <=> Phosphoribosyl-AMP + Diphosphate (R04035, EC 3.6.1.31). Catalysed by phosphoribosyl-AMP cyclohydrolase / phosphoribosyl-ATP pyrophosphohydrolase: J162_01979.
3. Phosphoribosyl-AMP <=> 5-(5-Phospho-D-ribosylaminoformimino)-1-(5-phosphoribosyl)-imidazole-4-carboxamide. Phosphoribosyl-AMP + H2O <=> 5-(5-Phospho-D-ribosylaminoformimino)-1-(5-phosphoribosyl)-imidazole-4-carboxamide (R04037, EC 3.5.4.19). Catalysed by phosphoribosyl-AMP cyclohydrolase / phosphoribosyl-ATP pyrophosphohydrolase: J162_01979.
4. 5-(5-Phospho-D-ribosylaminoformimino)-1-(5-phosphoribosyl)-imidazole-4-carboxamide <=> N-(5'-Phospho-D-1'-ribulosylformimino)-5-amino-1-(5''-phospho-D-ribosyl)-4-imidazolecarboxamide (R04640, EC 5.3.1.16). Catalysed by phosphoribosylformimino-5-aminoimidazole carboxamide ribotide isomerase: J162_01977.
5. N-(5'-Phospho-D-1'-ribulosylformimino)-5-amino-1-(5''-phospho-D-ribosyl)-4-imidazolecarboxamide <=> D-erythro-1-(Imidazol-4-yl)glycerol 3-phosphate. N-(5'-Phospho-D-1'-ribulosylformimino)-5-amino-1-(5''-phospho-D-ribosyl)-4-imidazolecarboxamide + L-Glutamine <=> D-erythro-1-(Imidazol-4-yl)glycerol 3-phosphate + 1-(5'-Phosphoribosyl)-5-amino-4-imidazolecarboxamide + L-Glutamate (R04558, EC 4.3.2.10). Catalysed by imidazole glycerol-phosphate synthase subunit HisF: J162_01978; imidazole glycerol-phosphate synthase subunit HisH: J162_01976.
6. D-erythro-1-(Imidazol-4-yl)glycerol 3-phosphate <=> 3-(Imidazol-4-yl)-2-oxopropyl phosphate. D-erythro-1-(Imidazol-4-yl)glycerol 3-phosphate <=> 3-(Imidazol-4-yl)-2-oxopropyl phosphate + H2O (R03457, EC 4.2.1.19). Catalysed by imidazoleglycerol-phosphate dehydratase / histidinol-phosphatase: J162_01975.
7. 3-(Imidazol-4-yl)-2-oxopropyl phosphate <=> L-Histidinol phosphate. L-Histidinol phosphate + 2-Oxoglutarate <=> 3-(Imidazol-4-yl)-2-oxopropyl phosphate + L-Glutamate (R03243, EC 2.6.1.9). Catalysed by histidinol-phosphate aminotransferase: J162_01776, J162_01974, J162_03587.
8. L-Histidinol phosphate <=> L-Histidinol. L-Histidinol phosphate + H2O <=> L-Histidinol + Orthophosphate (R03013, EC 3.1.3.15). Catalysed by imidazoleglycerol-phosphate dehydratase / histidinol-phosphatase: J162_01975.
9. L-Histidinol <=> L-Histidinal. L-Histidinol + NAD+ <=> L-Histidinal + NADH + H+ (R03012, EC 1.1.1.23). Catalysed by histidinol dehydrogenase: J162_01973.
10. L-Histidinal <=> L-Histidine. L-Histidinal + H2O + NAD+ <=> L-Histidine + NADH + H+ (R01163, EC 1.1.1.23). Catalysed by histidinol dehydrogenase: J162_01973.

Glycolysis (Embden-Meyerhof pathway), glucose => pyruvate (module M00001, complete in this genome):
1. alpha-D-Glucose <=> alpha-D-Glucose 6-phosphate. ATP + alpha-D-Glucose <=> ADP + alpha-D-Glucose 6-phosphate (R01786, EC 2.7.1.2). Catalysed by glucokinase: J162_02219, J162_03235, J162_03281.
2. alpha-D-Glucose 6-phosphate <=> D-Fructose 6-phosphate. Reaction R13199 (J162_01933), as in step 9 of module M00004.
3. D-Fructose 6-phosphate <=> D-Fructose 1,6-bisphosphate. ATP + D-Fructose 6-phosphate <=> ADP + D-Fructose 1,6-bisphosphate (R00756, EC 2.7.1.11). Catalysed by ATP-dependent phosphofructokinase / diphosphate-dependent phosphofructokinase: J162_03602.
4. D-Fructose 1,6-bisphosphate <=> Glycerone phosphate + D-Glyceraldehyde 3-phosphate (R01068, EC 4.1.2.13). Catalysed by fructose-bisphosphate aldolase, class I: J162_03507.
5. Glycerone phosphate <=> D-Glyceraldehyde 3-phosphate. D-Glyceraldehyde 3-phosphate <=> Glycerone phosphate (R01015, EC 5.3.1.1). Catalysed by triosephosphate isomerase (TIM): J162_02873.
6. D-Glyceraldehyde 3-phosphate <=> 3-Phospho-D-glyceroyl phosphate. D-Glyceraldehyde 3-phosphate + Orthophosphate + NAD+ <=> 3-Phospho-D-glyceroyl phosphate + NADH + H+ (R01061, EC 1.2.1.12). Catalysed by glyceraldehyde 3-phosphate dehydrogenase (phosphorylating): J162_03515.
7. 3-Phospho-D-glyceroyl phosphate <=> 3-Phospho-D-glycerate. ATP + 3-Phospho-D-glycerate <=> ADP + 3-Phospho-D-glyceroyl phosphate (R01512, EC 2.7.2.3). Catalysed by phosphoglycerate kinase: J162_03510.
8. 3-Phospho-D-glycerate <=> 2-Phospho-D-glycerate. 2-Phospho-D-glycerate <=> 3-Phospho-D-glycerate (R01518, EC 5.4.2.11). Catalysed by 2,3-bisphosphoglycerate-dependent phosphoglycerate mutase: J162_03043.
9. 2-Phospho-D-glycerate <=> Phosphoenolpyruvate. 2-Phospho-D-glycerate <=> Phosphoenolpyruvate + H2O (R00658, EC 4.2.1.11). Catalysed by enolase 1/2/3: J162_01861.
10. Phosphoenolpyruvate <=> Pyruvate. ATP + Pyruvate <=> ADP + Phosphoenolpyruvate (R00200, EC 2.7.1.40). Catalysed by pyruvate kinase: J162_03508.

Lysine biosynthesis, succinyl-DAP pathway, aspartate => lysine (module M00016, complete in this genome):
1. L-Aspartate <=> 4-Phospho-L-aspartate. ATP + L-Aspartate <=> ADP + 4-Phospho-L-aspartate (R00480, EC 2.7.2.4). Catalysed by bifunctional aspartokinase / homoserine dehydrogenase 1: J162_01964; bifunctional diaminopimelate decarboxylase / aspartate kinase: J162_03074.
2. 4-Phospho-L-aspartate <=> L-Aspartate 4-semialdehyde. L-Aspartate 4-semialdehyde + Orthophosphate + NADP+ <=> 4-Phospho-L-aspartate + NADPH + H+ (R02291, EC 1.2.1.11). Catalysed by aspartate-semialdehyde dehydrogenase: J162_02891.
3. L-Aspartate 4-semialdehyde <=> (2S,4S)-4-Hydroxy-2,3,4,5-tetrahydrodipicolinate. L-Aspartate 4-semialdehyde + Pyruvate <=> (2S,4S)-4-Hydroxy-2,3,4,5-tetrahydrodipicolinate + H2O (R10147, EC 4.3.3.7). Catalysed by 4-hydroxy-tetrahydrodipicolinate synthase: J162_01902.
4. (2S,4S)-4-Hydroxy-2,3,4,5-tetrahydrodipicolinate <=> 2,3,4,5-Tetrahydrodipicolinate. 2,3,4,5-Tetrahydrodipicolinate + NAD+ + H2O <=> (2S,4S)-4-Hydroxy-2,3,4,5-tetrahydrodipicolinate + NADH + H+ (R04198, EC 1.17.1.8). Catalysed by 4-hydroxy-tetrahydrodipicolinate reductase: J162_02004. Alternatively: 2,3,4,5-Tetrahydrodipicolinate + NADP+ + H2O <=> (2S,4S)-4-Hydroxy-2,3,4,5-tetrahydrodipicolinate + NADPH + H+ (R04199, EC 1.17.1.8). Catalysed by 4-hydroxy-tetrahydrodipicolinate reductase: J162_02004.
5. 2,3,4,5-Tetrahydrodipicolinate <=> N-Succinyl-2-L-amino-6-oxoheptanedioate. Succinyl-CoA + 2,3,4,5-Tetrahydrodipicolinate + H2O <=> CoA + N-Succinyl-2-L-amino-6-oxoheptanedioate (R04365, EC 2.3.1.117). Catalysed by 2,3,4,5-tetrahydropyridine-2,6-dicarboxylate N-succinyltransferase: J162_01573.
6. N-Succinyl-2-L-amino-6-oxoheptanedioate <=> N-Succinyl-LL-2,6-diaminoheptanedioate. N-Succinyl-LL-2,6-diaminoheptanedioate + 2-Oxoglutarate <=> N-Succinyl-2-L-amino-6-oxoheptanedioate + L-Glutamate (R04475, EC 2.6.1.17). Catalysed by acetylornithine/N-succinyldiaminopimelate aminotransferase: J162_03593.
7. N-Succinyl-LL-2,6-diaminoheptanedioate <=> LL-2,6-Diaminoheptanedioate. N-Succinyl-LL-2,6-diaminoheptanedioate + H2O <=> Succinate + LL-2,6-Diaminoheptanedioate (R02734, EC 3.5.1.18). Catalysed by succinyl-diaminopimelate desuccinylase: J162_01575.
8. LL-2,6-Diaminoheptanedioate <=> meso-2,6-Diaminoheptanedioate (R02735, EC 5.1.1.7). Catalysed by diaminopimelate epimerase: J162_00751.
9. meso-2,6-Diaminoheptanedioate <=> L-Lysine. meso-2,6-Diaminoheptanedioate <=> L-Lysine + CO2 (R00451, EC 4.1.1.20). Catalysed by diaminopimelate decarboxylase: J162_03342; bifunctional diaminopimelate decarboxylase / aspartate kinase: J162_03074.

Heme biosynthesis, plants and bacteria, glutamate => heme (module M00121, complete in this genome):
1. L-Glutamate <=> L-Glutamyl-tRNA(Glu). tRNA(Glu) + L-Glutamate + ATP <=> L-Glutamyl-tRNA(Glu) + Diphosphate + AMP (R05578, EC 6.1.1.17). Catalysed by glutamyl-tRNA synthetase: J162_03016.
2. L-Glutamyl-tRNA(Glu) <=> (S)-4-Amino-5-oxopentanoate. L-Glutamyl-tRNA(Glu) + NADPH + H+ <=> (S)-4-Amino-5-oxopentanoate + tRNA(Glu) + NADP+ (R04109, EC 1.2.1.70). Catalysed by glutamyl-tRNA reductase: J162_01067.
3. (S)-4-Amino-5-oxopentanoate <=> 5-Aminolevulinate. 5-Aminolevulinate <=> (S)-4-Amino-5-oxopentanoate (R02272, EC 5.4.3.8). Catalysed by glutamate-1-semialdehyde 2,1-aminomutase: J162_03584, J162_04378.
4. 5-Aminolevulinate <=> Porphobilinogen. 2 5-Aminolevulinate <=> Porphobilinogen + 2 H2O (R00036, EC 4.2.1.24). Catalysed by porphobilinogen synthase: J162_04172.
5. Porphobilinogen <=> Hydroxymethylbilane. 4 Porphobilinogen + H2O <=> Hydroxymethylbilane + 4 Ammonia (R00084, EC 2.5.1.61). Catalysed by hydroxymethylbilane synthase: J162_00740.
6. Hydroxymethylbilane <=> Uroporphyrinogen III. Hydroxymethylbilane <=> Uroporphyrinogen III + H2O (R03165, EC 4.2.1.75). Catalysed by uroporphyrinogen-III synthase: J162_00330.
7. Uroporphyrinogen III <=> Coproporphyrinogen III. Uroporphyrinogen III <=> Coproporphyrinogen III + 4 CO2 (R03197, EC 4.1.1.37). Catalysed by uroporphyrinogen decarboxylase: J162_03178.
8. Coproporphyrinogen III <=> Protoporphyrinogen IX. Coproporphyrinogen III + Oxygen <=> Protoporphyrinogen IX + 2 CO2 + 2 H2O (R03220, EC 1.3.3.3). Catalysed by coproporphyrinogen III oxidase: J162_04242.
9. Protoporphyrinogen IX <=> Protoporphyrin. Protoporphyrinogen IX + 3 Acceptor <=> Protoporphyrin + 3 Reduced acceptor (R12605, EC 1.3.99.-). Catalysed by protoporphyrinogen IX oxidase: J162_01544.
10. Protoporphyrin <=> Heme. Protoporphyrin + Fe2+ <=> Heme + 2 H+ (R00310, EC 4.98.1.1). Catalysed by protoporphyrin/coproporphyrin ferrochelatase: J162_04358.

Cobalamin biosynthesis, cobyrinate a,c-diamide => cobalamin (module M00122, complete in this genome):
1. Cob(II)yrinate a,c diamide <=> Adenosyl cobyrinate a,c diamide. 2 ATP + 2 Cob(II)yrinate a,c diamide + [Reduced NADPH---hemoprotein reductase] <=> 2 Triphosphate + 2 Adenosyl cobyrinate a,c diamide + [Oxidized NADPH---hemoprotein reductase] (R12184, EC 2.5.1.17). Catalysed by cob(I)alamin adenosyltransferase: J162_00993; cob(I)alamin adenosyltransferase: J162_03352.
2. Adenosyl cobyrinate a,c diamide <=> Adenosyl cobyrinate hexaamide. Adenosyl cobyrinate a,c diamide + 4 L-Glutamine + 4 ATP + 4 H2O <=> Adenosyl cobyrinate hexaamide + 4 L-Glutamate + 4 Orthophosphate + 4 ADP (R05225, EC 6.3.5.10). Catalysed by adenosylcobyric acid synthase: J162_03349.
3. Adenosyl cobyrinate hexaamide <=> Adenosyl cobinamide. ATP + Adenosyl cobyrinate hexaamide + (R)-1-Aminopropan-2-ol <=> ADP + Orthophosphate + Adenosyl cobinamide (R07302, EC 6.3.1.10). Catalysed by cobalamin biosynthesis protein CobC: J162_03350; adenosylcobinamide-phosphate synthase: J162_03351.
4. Adenosyl cobinamide <=> Adenosyl cobinamide phosphate. Adenosyl cobinamide + ATP <=> Adenosyl cobinamide phosphate + ADP (R05221, EC 2.7.1.156). Catalysed by adenosylcobinamide kinase / adenosylcobinamide-phosphate guanylyltransferase: J162_03348. Alternatively: Adenosyl cobinamide + GTP <=> Adenosyl cobinamide phosphate + GDP (R06558, EC 2.7.1.156). Catalysed by adenosylcobinamide kinase / adenosylcobinamide-phosphate guanylyltransferase: J162_03348.
- Alternative to steps 3-4: Adenosyl cobyrinate hexaamide <=> Adenosyl cobinamide phosphate. Adenosyl cobyrinate hexaamide + D-1-Aminopropan-2-ol O-phosphate + ATP <=> Adenosyl cobinamide phosphate + ADP + Orthophosphate (R06529, EC 6.3.1.10). Catalysed by cobalamin biosynthesis protein CobC: J162_03350; adenosylcobinamide-phosphate synthase: J162_03351.
5. Adenosyl cobinamide phosphate <=> Adenosine-GDP-cobinamide. Adenosyl cobinamide phosphate + GTP <=> Adenosine-GDP-cobinamide + Diphosphate (R05222, EC 2.7.7.62). Catalysed by adenosylcobinamide kinase / adenosylcobinamide-phosphate guanylyltransferase: J162_03348.
6. New starting compound: Dimethylbenzimidazole <=> N1-(5-Phospho-alpha-D-ribosyl)-5,6-dimethylbenzimidazole. Nicotinate D-ribonucleotide + Dimethylbenzimidazole <=> Nicotinate + N1-(5-Phospho-alpha-D-ribosyl)-5,6-dimethylbenzimidazole + H+ (R04148, EC 2.4.2.21). Catalysed by nicotinate-nucleotide--dimethylbenzimidazole phosphoribosyltransferase: J162_03347.
7. N1-(5-Phospho-alpha-D-ribosyl)-5,6-dimethylbenzimidazole <=> alpha-Ribazole. N1-(5-Phospho-alpha-D-ribosyl)-5,6-dimethylbenzimidazole + H2O <=> alpha-Ribazole + Orthophosphate (R04594, EC 3.1.3.73). Catalysed by alpha-ribazole phosphatase: J162_03346.
8. Adenosine-GDP-cobinamide + alpha-Ribazole <=> Cobamide coenzyme. Cobamide coenzyme + GMP <=> Adenosine-GDP-cobinamide + alpha-Ribazole (R05223, EC 2.7.8.26). Catalysed by adenosylcobinamide-GDP ribazoletransferase: J162_03345.

Riboflavin biosynthesis, plants and bacteria, GTP => riboflavin/FMN/FAD (module M00125, complete in this genome):
1. GTP <=> 2,5-Diamino-6-(5-phospho-D-ribosylamino)pyrimidin-4(3H)-one. GTP + 4 H2O <=> Formate + 2,5-Diamino-6-(5-phospho-D-ribosylamino)pyrimidin-4(3H)-one + 2 Orthophosphate (R00425, EC 3.5.4.25). Catalysed by GTP cyclohydrolase II: J162_03947; 3,4-dihydroxy 2-butanone 4-phosphate synthase / GTP cyclohydrolase II: J162_00869.
2. 2,5-Diamino-6-(5-phospho-D-ribosylamino)pyrimidin-4(3H)-one <=> 5-Amino-6-(5'-phosphoribosylamino)uracil. 2,5-Diamino-6-(5-phospho-D-ribosylamino)pyrimidin-4(3H)-one + H2O <=> 5-Amino-6-(5'-phosphoribosylamino)uracil + Ammonia (R03459, EC 3.5.4.26). Catalysed by diaminohydroxyphosphoribosylaminopyrimidine deaminase / 5-amino-6-(5-phosphoribosylamino)uracil reductase: J162_00865.
3. 5-Amino-6-(5'-phosphoribosylamino)uracil <=> 5-Amino-6-(5'-phospho-D-ribitylamino)uracil. 5-Amino-6-(5'-phospho-D-ribitylamino)uracil + NADP+ <=> 5-Amino-6-(5'-phosphoribosylamino)uracil + NADPH + H+ (R03458, EC 1.1.1.193). Catalysed by diaminohydroxyphosphoribosylaminopyrimidine deaminase / 5-amino-6-(5-phosphoribosylamino)uracil reductase: J162_00865.
4. 5-Amino-6-(5'-phospho-D-ribitylamino)uracil <=> 5-Amino-6-(1-D-ribitylamino)uracil. 5-Amino-6-(5'-phospho-D-ribitylamino)uracil + H2O <=> 5-Amino-6-(1-D-ribitylamino)uracil + Orthophosphate (R07280, EC 3.1.3.104). Catalysed by FMN hydrolase / 5-amino-6-(5-phospho-D-ribitylamino)uracil phosphatase: J162_04118.
5. New starting compound: D-Ribulose 5-phosphate <=> L-3,4-Dihydroxybutan-2-one 4-phosphate. D-Ribulose 5-phosphate <=> L-3,4-Dihydroxybutan-2-one 4-phosphate + Formate (R07281, EC 4.1.99.12). Catalysed by 3,4-dihydroxy 2-butanone 4-phosphate synthase / GTP cyclohydrolase II: J162_00869.
6. 5-Amino-6-(1-D-ribitylamino)uracil + L-3,4-Dihydroxybutan-2-one 4-phosphate <=> 6,7-Dimethyl-8-(D-ribityl)lumazine. 5-Amino-6-(1-D-ribitylamino)uracil + L-3,4-Dihydroxybutan-2-one 4-phosphate <=> 6,7-Dimethyl-8-(D-ribityl)lumazine + 2 H2O + Orthophosphate (R04457, EC 2.5.1.78). Catalysed by 6,7-dimethyl-8-ribityllumazine synthase: J162_00870.
7. 6,7-Dimethyl-8-(D-ribityl)lumazine <=> Riboflavin. 2 6,7-Dimethyl-8-(D-ribityl)lumazine <=> Riboflavin + 5-Amino-6-(1-D-ribitylamino)uracil (R00066, EC 2.5.1.9). Catalysed by riboflavin synthase: J162_00868.
8. Riboflavin <=> FMN. ATP + Riboflavin <=> ADP + FMN (R00549, EC 2.7.1.26). Catalysed by riboflavin kinase / FMN adenylyltransferase: J162_01391.
9. FMN <=> FAD. ATP + FMN <=> Diphosphate + FAD (R00161, EC 2.7.7.2). Catalysed by riboflavin kinase / FMN adenylyltransferase: J162_01391.

Methionine salvage pathway (module M00034, complete in this genome):
1. L-Methionine <=> S-Adenosyl-L-methionine. Orthophosphate + Diphosphate + S-Adenosyl-L-methionine <=> ATP + L-Methionine + H2O (R00177, EC 2.5.1.6). Catalysed by S-adenosylmethionine synthetase: J162_00935.
2. S-Adenosyl-L-methionine <=> S-Adenosylmethioninamine. S-Adenosyl-L-methionine + H+ <=> S-Adenosylmethioninamine + CO2 (R00178, EC 4.1.1.50). Catalysed by S-adenosylmethionine decarboxylase: J162_00603.
3. S-Adenosylmethioninamine <=> 5'-Methylthioadenosine. S-Adenosylmethioninamine + Putrescine <=> 5'-Methylthioadenosine + Spermidine (R01920, EC 2.5.1.16). Catalysed by spermidine synthase: J162_04080.
4. 5'-Methylthioadenosine <=> 5-Methylthio-D-ribose. Reaction R01401. No gene is listed for this step.
5. 5-Methylthio-D-ribose <=> S-Methyl-5-thio-D-ribose 1-phosphate. Reaction R04143. No gene is listed for this step.
- Alternative to steps 4-5: 5'-Methylthioadenosine <=> S-Methyl-5-thio-D-ribose 1-phosphate. 5'-Methylthioadenosine + Orthophosphate <=> Adenine + S-Methyl-5-thio-D-ribose 1-phosphate (R01402, EC 2.4.2.28). Catalysed by purine-nucleoside/S-methyl-5'-thioadenosine phosphorylase / adenosine deaminase: J162_03379.
6. S-Methyl-5-thio-D-ribose 1-phosphate <=> S-Methyl-5-thio-D-ribulose 1-phosphate (R04420, EC 5.3.1.23). Catalysed by methylthioribose-1-phosphate isomerase: J162_01780.
7. S-Methyl-5-thio-D-ribulose 1-phosphate <=> 2,3-Diketo-5-methylthiopentyl-1-phosphate. S-Methyl-5-thio-D-ribulose 1-phosphate <=> 2,3-Diketo-5-methylthiopentyl-1-phosphate + H2O (R07392, EC 4.2.1.109). Catalysed by methylthioribulose-1-phosphate dehydratase: J162_01984.
8. 2,3-Diketo-5-methylthiopentyl-1-phosphate <=> 2-Hydroxy-3-keto-5-methylthiopentenyl-1-phosphate. Reaction R07393. No gene is listed for this step.
9. 2-Hydroxy-3-keto-5-methylthiopentenyl-1-phosphate <=> 1,2-Dihydroxy-5-(methylthio)pent-1-en-3-one. Reaction R07394. No gene is listed for this step.
- Alternative to steps 8-9: 2,3-Diketo-5-methylthiopentyl-1-phosphate <=> 1,2-Dihydroxy-5-(methylthio)pent-1-en-3-one. 2,3-Diketo-5-methylthiopentyl-1-phosphate + H2O <=> 1,2-Dihydroxy-5-(methylthio)pent-1-en-3-one + Orthophosphate (R07395, EC 3.1.3.77). Catalysed by enolase-phosphatase E1: J162_01982.
10. 1,2-Dihydroxy-5-(methylthio)pent-1-en-3-one <=> 4-Methylthio-2-oxobutanoic acid. 1,2-Dihydroxy-5-(methylthio)pent-1-en-3-one + Oxygen <=> 4-Methylthio-2-oxobutanoic acid + Formate (R07364, EC 1.13.11.54). Catalysed by 1,2-dihydroxy-3-keto-5-methylthiopentene dioxygenase: J162_01983.
11. 4-Methylthio-2-oxobutanoic acid <=> L-Methionine. 4-Methylthio-2-oxobutanoic acid + L-Glutamate <=> L-Methionine + 2-Oxoglutarate (R07396, EC 2.6.1.57). Catalysed by aromatic-amino-acid transaminase: J162_00236.

Leucine degradation, leucine => acetoacetate + acetyl-CoA (module M00036, complete in this genome):
1. L-Leucine <=> 4-Methyl-2-oxopentanoate. L-Leucine + 2-Oxoglutarate <=> 4-Methyl-2-oxopentanoate + L-Glutamate (R01090, EC 2.6.1.42). Catalysed by branched-chain amino acid aminotransferase: J162_01049.
2. 4-Methyl-2-oxopentanoate + Enzyme N6-(lipoyl)lysine => [Dihydrolipoyllysine-residue (2-methylpropanoyl)transferase] S-(3-methylbutanoyl)dihydrolipoyllysine. 4-Methyl-2-oxopentanoate + Thiamin diphosphate <=> 3-Methyl-1-hydroxybutyl-ThPP + CO2 (R07601, EC 1.2.4.4). Catalysed by 2-oxoisovalerate dehydrogenase E1 component subunit alpha: J162_00566; 2-oxoisovalerate dehydrogenase E1 component subunit beta: J162_00565. Then: 3-Methyl-1-hydroxybutyl-ThPP + Enzyme N6-(lipoyl)lysine <=> [Dihydrolipoyllysine-residue (2-methylpropanoyl)transferase] S-(3-methylbutanoyl)dihydrolipoyllysine + Thiamin diphosphate (R07602, EC 1.2.4.4). Catalysed by 2-oxoisovalerate dehydrogenase E1 component subunit alpha: J162_00566; 2-oxoisovalerate dehydrogenase E1 component subunit beta: J162_00565.
3. [Dihydrolipoyllysine-residue (2-methylpropanoyl)transferase] S-(3-methylbutanoyl)dihydrolipoyllysine <=> 3-Methylbutanoyl-CoA + Enzyme N6-(dihydrolipoyl)lysine. 3-Methylbutanoyl-CoA + Enzyme N6-(dihydrolipoyl)lysine <=> CoA + [Dihydrolipoyllysine-residue (2-methylpropanoyl)transferase] S-(3-methylbutanoyl)dihydrolipoyllysine (R04097, EC 2.3.1.168). Catalysed by 2-oxoisovalerate dehydrogenase E2 component (dihydrolipoyl transacylase): J162_00563.
4. Enzyme N6-(dihydrolipoyl)lysine <=> Enzyme N6-(lipoyl)lysine. Reaction R07618 (J162_01681, J162_03821), as in step 6 of module M00009.
5. From the product of step 3: 3-Methylbutanoyl-CoA <=> 3-Methylcrotonyl-CoA. 3-Methylbutanoyl-CoA + FAD <=> 3-Methylcrotonyl-CoA + FADH2 (R04095, EC 1.3.8.4). Catalysed by isovaleryl-CoA dehydrogenase: J162_00380.
6. 3-Methylcrotonyl-CoA <=> 3-Methylglutaconyl-CoA. ATP + 3-Methylcrotonyl-CoA + HCO3- <=> ADP + Orthophosphate + 3-Methylglutaconyl-CoA (R04138, EC 6.4.1.4). Catalysed by 3-methylcrotonyl-CoA carboxylase alpha subunit: J162_00378; 3-methylcrotonyl-CoA carboxylase beta subunit: J162_00379.
7. 3-Methylglutaconyl-CoA <=> (S)-3-Hydroxy-3-methylglutaryl-CoA. (S)-3-Hydroxy-3-methylglutaryl-CoA <=> 3-Methylglutaconyl-CoA + H2O (R02085, EC 4.2.1.18). Catalysed by methylglutaconyl-CoA hydratase: J162_01997.
8. (S)-3-Hydroxy-3-methylglutaryl-CoA <=> Acetoacetate. (S)-3-Hydroxy-3-methylglutaryl-CoA <=> Acetyl-CoA + Acetoacetate (R01360, EC 4.1.3.4). Catalysed by hydroxymethylglutaryl-CoA lyase: J162_01995.

Deoxyribonucleotide biosynthesis, ADP/GDP/CDP/UDP => dATP/dGTP/dCTP/dUTP (module M00053, complete in this genome):
1. ADP <=> dADP. dADP + Thioredoxin disulfide + H2O <=> Thioredoxin + ADP (R02017, EC 1.17.4.1). Catalysed by ribonucleoside-diphosphate reductase alpha chain: J162_04207; ribonucleoside-diphosphate reductase beta chain: J162_04206.
2. dADP <=> dATP. ATP + dADP <=> ADP + dATP (R01137, EC 2.7.4.6). Catalysed by nucleoside-diphosphate kinase: J162_02164.
3. New starting compound: GDP <=> dGDP. dGDP + Thioredoxin disulfide + H2O <=> GDP + Thioredoxin (R02019, EC 1.17.4.1). Catalysed by ribonucleoside-diphosphate reductase alpha chain: J162_04207; ribonucleoside-diphosphate reductase beta chain: J162_04206.
4. dGDP <=> dGTP. ATP + dGDP <=> ADP + dGTP (R01857, EC 2.7.4.6). Catalysed by nucleoside-diphosphate kinase: J162_02164.
5. New starting compound: CDP <=> dCDP. dCDP + Thioredoxin disulfide + H2O <=> Thioredoxin + CDP (R02024, EC 1.17.4.1). Catalysed by ribonucleoside-diphosphate reductase alpha chain: J162_04207; ribonucleoside-diphosphate reductase beta chain: J162_04206.
6. dCDP <=> dCTP. ATP + dCDP <=> ADP + dCTP (R02326, EC 2.7.4.6). Catalysed by nucleoside-diphosphate kinase: J162_02164.
7. New starting compound: UDP <=> dUDP. dUDP + Thioredoxin disulfide + H2O <=> Thioredoxin + UDP (R02018, EC 1.17.4.1). Catalysed by ribonucleoside-diphosphate reductase alpha chain: J162_04207; ribonucleoside-diphosphate reductase beta chain: J162_04206.
8. dUDP <=> dUTP. ATP + dUDP <=> ADP + dUTP (R02331, EC 2.7.4.6). Catalysed by nucleoside-diphosphate kinase: J162_02164.

Siroheme biosynthesis, glutamyl-tRNA => siroheme (module M00846, complete in this genome):
1. L-Glutamyl-tRNA(Glu) <=> (S)-4-Amino-5-oxopentanoate. Reaction R04109 (J162_01067), as in step 2 of module M00121.
2. (S)-4-Amino-5-oxopentanoate <=> 5-Aminolevulinate. Reaction R02272 (J162_03584, J162_04378), as in step 3 of module M00121.
3. 5-Aminolevulinate <=> Porphobilinogen. Reaction R00036 (J162_04172), as in step 4 of module M00121.
4. Porphobilinogen <=> Hydroxymethylbilane. Reaction R00084 (J162_00740), as in step 5 of module M00121.
5. Hydroxymethylbilane <=> Uroporphyrinogen III. Reaction R03165 (J162_00330), as in step 6 of module M00121.
6. Uroporphyrinogen III <=> Precorrin 2. 2 S-Adenosyl-L-methionine + Uroporphyrinogen III <=> 2 S-Adenosyl-L-homocysteine + Precorrin 2 (R03194, EC 2.1.1.107). Catalysed by uroporphyrin-III C-methyltransferase / precorrin-2 dehydrogenase / sirohydrochlorin ferrochelatase: J162_03503; uroporphyrin-III C-methyltransferase: J162_02305; uroporphyrin-III C-methyltransferase: J162_00329.
7. Precorrin 2 <=> Sirohydrochlorin. Precorrin 2 + NAD+ <=> Sirohydrochlorin + NADH + H+ (R03947, EC 1.3.1.76). Catalysed by uroporphyrin-III C-methyltransferase / precorrin-2 dehydrogenase / sirohydrochlorin ferrochelatase: J162_03503; precorrin-2 dehydrogenase: J162_02307.
8. Sirohydrochlorin <=> Siroheme. Siroheme + 2 H+ <=> Fe2+ + Sirohydrochlorin (R02864, EC 4.99.1.4). Catalysed by uroporphyrin-III C-methyltransferase / precorrin-2 dehydrogenase / sirohydrochlorin ferrochelatase: J162_03503.

Arginine biosynthesis, glutamate => acetylcitrulline => arginine (module M00845, complete in this genome):
1. L-Glutamate <=> N-Acetyl-L-glutamate. Acetyl-CoA + L-Glutamate <=> CoA + N-Acetyl-L-glutamate (R00259, EC 2.3.1.1). Catalysed by bifunctional N-acetylglutamate synthase/kinase: J162_02510.
2. N-Acetyl-L-glutamate <=> N-Acetyl-L-glutamate 5-phosphate. ATP + N-Acetyl-L-glutamate <=> ADP + N-Acetyl-L-glutamate 5-phosphate (R02649, EC 2.7.2.8). Catalysed by bifunctional N-acetylglutamate synthase/kinase: J162_02510.
3. N-Acetyl-L-glutamate 5-phosphate <=> N-Acetyl-L-glutamate 5-semialdehyde. N-Acetyl-L-glutamate 5-semialdehyde + Orthophosphate + NADP+ <=> N-Acetyl-L-glutamate 5-phosphate + NADPH + H+ (R03443, EC 1.2.1.38). Catalysed by N-acetyl-gamma-glutamyl-phosphate reductase: J162_02508.
4. N-Acetyl-L-glutamate 5-semialdehyde <=> N-Acetylornithine. N-Acetylornithine + 2-Oxoglutarate <=> N-Acetyl-L-glutamate 5-semialdehyde + L-Glutamate (R02283, EC 2.6.1.11). Catalysed by acetylornithine/N-succinyldiaminopimelate aminotransferase: J162_03593.
5. N-Acetylornithine + Carbamoyl phosphate <=> N-Acetyl-L-citrulline. Carbamoyl phosphate + N-Acetylornithine <=> Orthophosphate + N-Acetyl-L-citrulline (R07245, EC 2.1.3.9). Catalysed by N-acetylornithine carbamoyltransferase: J162_02514.
6. N-Acetyl-L-citrulline <=> L-Citrulline. N-Acetyl-L-citrulline + H2O <=> Acetate + L-Citrulline (R09107, EC 3.5.1.16). Catalysed by acetylornithine deacetylase: J162_02511.
7. L-Citrulline + L-Aspartate <=> N-(L-Arginino)succinate. ATP + L-Citrulline + L-Aspartate <=> AMP + Diphosphate + N-(L-Arginino)succinate (R01954, EC 6.3.4.5). Catalysed by argininosuccinate synthase: J162_02513.
8. N-(L-Arginino)succinate <=> L-Arginine + Fumarate. N-(L-Arginino)succinate <=> Fumarate + L-Arginine (R01086, EC 4.3.2.1). Catalysed by argininosuccinate lyase: J162_02507.

PreQ1 biosynthesis, GTP => 7-Aminomethyl-7-deazaguanine (module M00988, complete in this genome):
1. GTP <=> Formamidopyrimidine nucleoside triphosphate. Reaction R00428 (J162_04440, J162_01924), as in step 1 of module M00126.
2. Formamidopyrimidine nucleoside triphosphate <=> 2,5-Diaminopyrimidine nucleoside triphosphate. Reaction R05046 (J162_04440, J162_01924), as in step 2 of module M00126.
3. 2,5-Diaminopyrimidine nucleoside triphosphate <=> 2,5-Diamino-6-(5'-triphosphoryl-3',4'-trihydroxy-2'-oxopentyl)-amino-4-oxopyrimidine. Reaction R05048 (J162_04440, J162_01924), as in step 3 of module M00126.
4. 2,5-Diamino-6-(5'-triphosphoryl-3',4'-trihydroxy-2'-oxopentyl)-amino-4-oxopyrimidine <=> 7,8-Dihydroneopterin 3'-triphosphate. Reaction R04639 (J162_04440, J162_01924), as in step 4 of module M00126.
5. 7,8-Dihydroneopterin 3'-triphosphate <=> 6-Carboxy-5,6,7,8-tetrahydropterin. 7,8-Dihydroneopterin 3'-triphosphate + H2O <=> 6-Carboxy-5,6,7,8-tetrahydropterin + Acetaldehyde + Triphosphate (R09959, EC 4.1.2.50). Catalysed by 6-pyruvoyltetrahydropterin/6-carboxytetrahydropterin synthase: J162_03777.
6. 6-Carboxy-5,6,7,8-tetrahydropterin <=> 7-Carboxy-7-carbaguanine. 6-Carboxy-5,6,7,8-tetrahydropterin <=> 7-Carboxy-7-carbaguanine + Ammonia (R10002, EC 4.3.99.3). Catalysed by 7-carboxy-7-deazaguanine synthase: J162_03299.
7. 7-Carboxy-7-carbaguanine <=> 7-Cyano-7-carbaguanine. 2 ATP + Ammonia + 7-Carboxy-7-carbaguanine <=> 2 AMP + 2 Diphosphate + 7-Cyano-7-carbaguanine (R09978, EC 6.3.4.20). Catalysed by 7-cyano-7-deazaguanine synthase: J162_03297.
8. 7-Cyano-7-carbaguanine <=> 7-Aminomethyl-7-carbaguanine. 7-Aminomethyl-7-carbaguanine + 2 NADP+ <=> 7-Cyano-7-carbaguanine + 2 NADPH + 2 H+ (R07605, EC 1.7.1.13). Catalysed by 7-cyano-7-deazaguanine reductase: J162_04002.

Methylcitrate cycle (module M00982, complete in this genome):
1. Oxaloacetate + Propanoyl-CoA <=> 2-Methylcitrate. 2-Methylcitrate + CoA <=> Propanoyl-CoA + Oxaloacetate + H2O (R00931, EC 2.3.3.5). Catalysed by 2-methylcitrate synthase: J162_01268.
2. 2-Methylcitrate <=> 2-Methyl-trans-aconitate. 2-Methylcitrate <=> 2-Methyl-trans-aconitate + H2O (R11263, EC 4.2.1.117). Catalysed by 2-methylcitrate dehydratase (2-methyl-trans-aconitate forming): J162_01269.
3. 2-Methyl-trans-aconitate <=> (Z)-But-2-ene-1,2,3-tricarboxylate (R11264, EC 5.3.3.-). Catalysed by 2-methylaconitate isomerase: J162_01272.
4. (Z)-But-2-ene-1,2,3-tricarboxylate <=> (2S,3R)-3-Hydroxybutane-1,2,3-tricarboxylate. (2S,3R)-3-Hydroxybutane-1,2,3-tricarboxylate <=> (Z)-But-2-ene-1,2,3-tricarboxylate + H2O (R04425, EC 4.2.1.99). Catalysed by aconitate hydratase 2 / 2-methylisocitrate dehydratase: J162_02029.
5. (2S,3R)-3-Hydroxybutane-1,2,3-tricarboxylate <=> Succinate. (2S,3R)-3-Hydroxybutane-1,2,3-tricarboxylate <=> Pyruvate + Succinate (R00409, EC 4.1.3.30). Catalysed by isocitrate/methylisocitrate lyase: J162_00372; methylisocitrate lyase: J162_01267.
6. Succinate <=> Fumarate. Reaction R02164 (J162_02226, J162_02228, J162_02224, J162_02225), as in step 8 of module M00009.
7. Fumarate <=> (S)-Malate. Reaction R01082 (J162_01603, J162_01690), as in step 9 of module M00009.
